Path2Models BMID000000142472: D-Glutamine and D-glutamate metabolism
Organism: Chlamydia trachomatis E/SotonE8
3 reactions and 3 genes.
The model assigns no subsystems; reactions are grouped by the KEGG pathway of their KEGG reaction, so a group may be only a fragment of its pathway. Arrows are two-way because the pipeline did not curate directions.

1. UDP-N-acetylmuramoyl-L-alanine:D-glutamate ligase(ADP-forming), EC 6.3.2.9
   H(+) + ADP + phosphate + UDP-N-acetylmuramoyl-L-alanyl-D-glutamate(4-) <-> UDP-N-acetylmuramoyl-L-alaninate(3-) + ATP + D-glutamate  (intracellular)
   Genes: SOTONE8_00817 or MetaCyc_GJU4_807_MONOMER

2. glutamate racemase, EC 5.1.1.3
   L-glutamate <-> D-glutamate  (intracellular)

3. UDP-N-acetylmuramate:L-alanine ligase (ADP-forming), EC 6.3.2.8
   H(+) + UDP-N-acetylmuramoyl-L-alaninate(3-) + ADP + phosphate <-> ATP + L-alanine zwitterion + UDP-N-acetyl-alpha-D-muramate  (intracellular)
   Genes: MetaCyc_GJU4_811_MONOMER

Genes: SOTONE8_00817, MetaCyc_GJU4_807_MONOMER, MetaCyc_GJU4_811_MONOMER